One subsystem of 21025 (SBRG/Pseudomonas_putida_GEMs), a genome-scale metabolic model of an organism or community that the file does not name: 10 reactions and 6 genes.
The model file names no subsystems; reactions are grouped by the subsystem or pathway that their identifiers have in BiGG, VMH, KEGG or MetaCyc, so a group may be only a fragment of its pathway.

1. carboxyspermidine dehydrogenase, EC 1.5.1.43
   L-Aspartate 4-semialdehyde + H+ + NADPH + Putrescine → Carboxyspermidine + H2O + NADP+  (cytosol)
   Genes: PP_2928

2. carboxynorspermidine decarboxylase, EC 4.1.1, 4.1.1.96
   Carboxyspermidine + H+ → CO2 + Spermidine  (cytosol)
   Genes: PP_2929

3. Citramalate dehydratase
   Citramalate ⇌ Citraconate + H2O  (cytosol)
   Genes: leuC [Gmet_1268] and leuD [Gmet_1269]
   MetaNetX MNXR96729

4. 3-methylmalate hydratase, EC 4.2.1.35
   Citraconate + H2O ⇌ D-erythro-3-Methylmalate  (cytosol)
   Genes: leuC [Gmet_1268] and leuD [Gmet_1269]
   Rhea 42424, 42425; KEGG R03898; MetaNetX MNXR96730

5. 3-methylmalate dehydrogenase, EC 1.1.1
   NAD+ + D-erythro-3-Methylmalate → 2-methyl-3-oxosuccinate + H+ + NADH  (cytosol)
   Genes: leuB [Gmet_0602]
   Rhea 25765, 25764; MetaNetX MNXR94921

6. 2-methyl-3-oxosuccinate decarboxylation, EC 4.1.1.3
   2-methyl-3-oxosuccinate + H+ → 2-Oxobutanoate + CO2  (cytosol)
   Genes: none (spontaneous)
   Rhea 25770, 25769; MetaNetX MNXR101704

7. Aminopeptidase
   L-alanylglycine + H2O ⇌ L-Alanine + Glycine  (cytosol)
   Genes: USA300HOU_RS08170

8. Aminopeptidase
   Gly asp L + H2O ⇌ L-Aspartate + Glycine  (cytosol)
   Genes: USA300HOU_RS08170

9. Aminopeptidase
   Gly glu L + H2O → L-Glutamate + Glycine  (cytosol)
   Genes: USA300HOU_RS08170 Closed in the default model.

10. Aminopeptidase
   Gly pro L + H2O → Glycine + H+ + L-Proline  (cytosol) Closed in the default model.

Genes: PP_2929, PP_2928, leuC, leuD, leuB, USA300HOU_RS08170

Subsystem: Amino Acid Metabolism